Mus musculus (SchroederLabWSU/ecMMU1868-TPS): Chondroitin synthesis
Organism: Mus musculus
106 reactions and 41 genes.

reaction | equation | compartment | EC | gene rule | PMID
UDP-D-galactose:D-xylose galactosyltransferase, Golgi apparatus | Uridine-5'-Diphosphate-D-Galactose + Xyl-L-Ser (Protein) -> H+ + Gal-Xyl-L-Ser (Protein) + Uridine Diphosphate | Golgi | - | B4galt7 | -
UDP-D-galactose:galactosylxylose galactosyltransferase, Golgi apparatus | Gal-Xyl-L-Ser (Protein) + Uridine-5'-Diphosphate-D-Galactose -> H+ + (Gal)2-Xyl-L-Ser (Protein) + Uridine Diphosphate | Golgi | 2.4.1.134 | B3galt6 | -
UDP-D-glucuronate:galactosylgalactosylxylose glucuronosyltransferase, Golgi apparatus | (Gal)2-Xyl-L-Ser (Protein) + Uridine-5'-Diphosphate-Glucuronate -> Chondroitin Sulfate/Heparan Sulfate Linkage Region (Glca-(Gal)2-Xyl-L-Ser (Protein)) + H+ + Uridine Diphosphate | Golgi | - | B3gat1 | -
UDPGal-chondroitin acetylgalactosaminyltransferase I, Golgi | Chondroitin Sulfate/Heparan Sulfate Linkage Region (Glca-(Gal)2-Xyl-L-Ser (Protein)) + Uridine-5'-Diphosphate-N-Acetyl-D-Galactosamine -> Chondroitin Sulfate Precursor (GalNac-Glca-(Gal)2-Xyl-L-Ser (Protein)) + H+ + Uridine Diphosphate | Golgi | - | Csgalnact1 | -
Chondroitin 4-sulfotransferase, Golgi apparatus | Chondroitin Sulfate Precursor (GalNac-Glca-(Gal)2-Xyl-L-Ser (Protein)) + 2 3'-Phosphoadenylyl Sulfate -> Chondroitin Sulfate A (GalNac4S-Glca), B (Idoa2S-GalNac4S), And E (GalNac4,6Dis-Glca), Precursor 1 + 2 H+ + 2 Adenosine 3,5-Bismonophosphate | Golgi | - | Chst14 | -
Chondroitin glucuronyltransferase II, Golgi apparatus | Chondroitin Sulfate A (GalNac4S-Glca), B (Idoa2S-GalNac4S), And E (GalNac4,6Dis-Glca), Precursor 1 + Uridine-5'-Diphosphate-Glucuronate -> Chondroitin Sulfate A (GalNac4S-Glca) And B (Idoa2S-GalNac4S), Precursor 2 + H+ + Uridine Diphosphate | Golgi | - | Chpf2 | -
Uridine diphosphoacetylgalactosamine-chondroitin acetylgalactosaminyltransferase II, Golgi | Chondroitin Sulfate A (GalNac4S-Glca) And B (Idoa2S-GalNac4S), Precursor 2 + Uridine-5'-Diphosphate-N-Acetyl-Alpha-D-Glucosamine -> Chondroitin Sulfate A (GalNac4S-Glca) And B (Idoa2S-GalNac4S), Precursor 3 + H+ + Uridine Diphosphate | Golgi | - | Chpf and Chsy1 | -
Chondroitin-glucuronate 5-epimerase | Chondroitin Sulfate A (GalNac4S-Glca) And B (Idoa2S-GalNac4S), Precursor 3 -> Chondroitin Sulfate B (Idoa2S-GalNac4S), Precursor 4 | Golgi | - | - | -
Chondroitin 4-sulfotransferase, Golgi apparatus | Chondroitin Sulfate B (Idoa2S-GalNac4S), Precursor 4 + 3'-Phosphoadenylyl Sulfate -> Chondroitin Sulfate B (Idoa2S-GalNac4S), Precursor 5 + H+ + Adenosine 3,5-Bismonophosphate | Golgi | - | Chst13 | -
Uronyl 2-sulfotransferase, Golgi | Chondroitin Sulfate B (Idoa2S-GalNac4S), Precursor 5 + 3'-Phosphoadenylyl Sulfate -> Chondroitin Sulfate B / Dermatan Sulfate (Idoa2S-GalNac4S) Proteoglycan + H+ + Adenosine 3,5-Bismonophosphate | Golgi | - | Ust | -
Chondroitin 4-sulfotransferase, Golgi apparatus | Chondroitin Sulfate B (Idoa2S-GalNac4S), Precursor 4 + 3'-Phosphoadenylyl Sulfate -> Chondroitin Sulfate B (Idoa2S-GalNac4S), Precursor 5 + H+ + Adenosine 3,5-Bismonophosphate | Golgi | - | Chst14 | -
Chondroitin 4-sulfotransferase, Golgi apparatus | Chondroitin Sulfate B (Idoa2S-GalNac4S), Precursor 4 + 3'-Phosphoadenylyl Sulfate -> Chondroitin Sulfate B (Idoa2S-GalNac4S), Precursor 5 + H+ + Adenosine 3,5-Bismonophosphate | Golgi | - | Chst11 | -
Chondroitin 4-sulfotransferase, Golgi apparatus | Chondroitin Sulfate B (Idoa2S-GalNac4S), Precursor 4 + 3'-Phosphoadenylyl Sulfate -> Chondroitin Sulfate B (Idoa2S-GalNac4S), Precursor 5 + H+ + Adenosine 3,5-Bismonophosphate | Golgi | - | Chst12 | -
Chondroitin 4-sulfotransferase, Golgi apparatus | Chondroitin Sulfate A (GalNac4S-Glca) And B (Idoa2S-GalNac4S), Precursor 3 + 3'-Phosphoadenylyl Sulfate -> Chondroitin Sulfate A (GalNac4S-Glca) Proteoglycan + H+ + Adenosine 3,5-Bismonophosphate | Golgi | - | Chst14 | -
Chondroitin 4-sulfotransferase, Golgi apparatus | Chondroitin Sulfate A (GalNac4S-Glca) And B (Idoa2S-GalNac4S), Precursor 3 + 3'-Phosphoadenylyl Sulfate -> Chondroitin Sulfate A (GalNac4S-Glca) Proteoglycan + H+ + Adenosine 3,5-Bismonophosphate | Golgi | - | Chst11 | -
Chondroitin 4-sulfotransferase, Golgi apparatus | Chondroitin Sulfate A (GalNac4S-Glca) And B (Idoa2S-GalNac4S), Precursor 3 + 3'-Phosphoadenylyl Sulfate -> Chondroitin Sulfate A (GalNac4S-Glca) Proteoglycan + H+ + Adenosine 3,5-Bismonophosphate | Golgi | - | Chst13 | -
Chondroitin 4-sulfotransferase, Golgi apparatus | Chondroitin Sulfate A (GalNac4S-Glca) And B (Idoa2S-GalNac4S), Precursor 3 + 3'-Phosphoadenylyl Sulfate -> Chondroitin Sulfate A (GalNac4S-Glca) Proteoglycan + H+ + Adenosine 3,5-Bismonophosphate | Golgi | - | Chst12 | -
Uridine diphosphoacetylgalactosamine-chondroitin acetylgalactosaminyltransferase II, Golgi | Chondroitin Sulfate A (GalNac4S-Glca) And B (Idoa2S-GalNac4S), Precursor 2 + Uridine-5'-Diphosphate-N-Acetyl-Alpha-D-Glucosamine -> Chondroitin Sulfate A (GalNac4S-Glca) And B (Idoa2S-GalNac4S), Precursor 3 + H+ + Uridine Diphosphate | Golgi | - | Chsy3 | -
Uridine diphosphoacetylgalactosamine-chondroitin acetylgalactosaminyltransferase II, Golgi | Chondroitin Sulfate A (GalNac4S-Glca) And B (Idoa2S-GalNac4S), Precursor 2 + Uridine-5'-Diphosphate-N-Acetyl-Alpha-D-Glucosamine -> Chondroitin Sulfate A (GalNac4S-Glca) And B (Idoa2S-GalNac4S), Precursor 3 + H+ + Uridine Diphosphate | Golgi | - | Csgalnact2 | -
Uridine diphosphoacetylgalactosamine-chondroitin acetylgalactosaminyltransferase II, Golgi | Chondroitin Sulfate A (GalNac4S-Glca) And B (Idoa2S-GalNac4S), Precursor 2 + Uridine-5'-Diphosphate-N-Acetyl-Alpha-D-Glucosamine -> Chondroitin Sulfate A (GalNac4S-Glca) And B (Idoa2S-GalNac4S), Precursor 3 + H+ + Uridine Diphosphate | Golgi | - | Csgalnact1 | -
Chondroitin glucuronyltransferase II, Golgi apparatus | Chondroitin Sulfate A (GalNac4S-Glca), B (Idoa2S-GalNac4S), And E (GalNac4,6Dis-Glca), Precursor 1 + Uridine-5'-Diphosphate-Glucuronate -> Chondroitin Sulfate A (GalNac4S-Glca) And B (Idoa2S-GalNac4S), Precursor 2 + H+ + Uridine Diphosphate | Golgi | - | Chpf and Chsy1 | -
Chondroitin glucuronyltransferase II, Golgi apparatus | Chondroitin Sulfate A (GalNac4S-Glca), B (Idoa2S-GalNac4S), And E (GalNac4,6Dis-Glca), Precursor 1 + Uridine-5'-Diphosphate-Glucuronate -> Chondroitin Sulfate A (GalNac4S-Glca) And B (Idoa2S-GalNac4S), Precursor 2 + H+ + Uridine Diphosphate | Golgi | - | Chsy3 | -
Chondroitin 6-sulfotransferase, Golgi apparatus | Chondroitin Sulfate A (GalNac4S-Glca), B (Idoa2S-GalNac4S), And E (GalNac4,6Dis-Glca), Precursor 1 + 2 3'-Phosphoadenylyl Sulfate -> Chondroitin Sulfate E (GalNac4,6Dis-Glca), Precursor 2 + 2 H+ + 2 Adenosine 3,5-Bismonophosphate | Golgi | - | Chst7 | -
Chondroitin glucuronyltransferase II, Golgi apparatus | Chondroitin Sulfate E (GalNac4,6Dis-Glca), Precursor 2 + Uridine-5'-Diphosphate-Glucuronate -> Chondroitin Sulfate E (GalNac4,6Dis-Glca), Precursor 3 + H+ + Uridine Diphosphate | Golgi | - | Chpf2 | -
Uridine diphosphoacetylgalactosamine-chondroitin acetylgalactosaminyltransferase II, Golgi | Chondroitin Sulfate E (GalNac4,6Dis-Glca), Precursor 3 + Uridine-5'-Diphosphate-N-Acetyl-Alpha-D-Glucosamine -> Chondroitin Sulfate E (GalNac4,6Dis-Glca), Precursor 4 + H+ + Uridine Diphosphate | Golgi | - | Chpf and Chsy1 | -
Chondroitin 4-sulfotransferase, Golgi apparatus | Chondroitin Sulfate E (GalNac4,6Dis-Glca), Precursor 4 + 3'-Phosphoadenylyl Sulfate -> Chondroitin Sulfate E (GalNac4,6Dis-Glca), Precursor 5A + H+ + Adenosine 3,5-Bismonophosphate | Golgi | - | Chst14 | -
Chondroitin 6-sulfotransferase, Golgi apparatus | Chondroitin Sulfate E (GalNac4,6Dis-Glca), Precursor 5A + 3'-Phosphoadenylyl Sulfate -> Chondroitin Sulfate E (GalNac4,6Dis-Glca) Proteoglycan + H+ + Adenosine 3,5-Bismonophosphate | Golgi | - | Chst7 | -
Chondroitin 4-sulfotransferase, Golgi apparatus | Chondroitin Sulfate E (GalNac4,6Dis-Glca), Precursor 4 + 3'-Phosphoadenylyl Sulfate -> Chondroitin Sulfate E (GalNac4,6Dis-Glca), Precursor 5A + H+ + Adenosine 3,5-Bismonophosphate | Golgi | - | Chst11 | -
Chondroitin 4-sulfotransferase, Golgi apparatus | Chondroitin Sulfate E (GalNac4,6Dis-Glca), Precursor 4 + 3'-Phosphoadenylyl Sulfate -> Chondroitin Sulfate E (GalNac4,6Dis-Glca), Precursor 5A + H+ + Adenosine 3,5-Bismonophosphate | Golgi | - | Chst13 | -
Chondroitin 4-sulfotransferase, Golgi apparatus | Chondroitin Sulfate E (GalNac4,6Dis-Glca), Precursor 4 + 3'-Phosphoadenylyl Sulfate -> Chondroitin Sulfate E (GalNac4,6Dis-Glca), Precursor 5A + H+ + Adenosine 3,5-Bismonophosphate | Golgi | - | Chst12 | -
Chondroitin 6-sulfotransferase, Golgi apparatus | Chondroitin Sulfate E (GalNac4,6Dis-Glca), Precursor 4 + 3'-Phosphoadenylyl Sulfate -> Chondroitin Sulfate E (GalNac4,6Dis-Glca), Precursor 5B + H+ + Adenosine 3,5-Bismonophosphate | Golgi | - | Chst3 | -
Chondroitin 4-sulfotransferase, Golgi apparatus | Chondroitin Sulfate E (GalNac4,6Dis-Glca), Precursor 5B + 3'-Phosphoadenylyl Sulfate -> Chondroitin Sulfate E (GalNac4,6Dis-Glca) Proteoglycan + H+ + Adenosine 3,5-Bismonophosphate | Golgi | - | - | -
Chondroitin 6-sulfotransferase, Golgi apparatus | Chondroitin Sulfate E (GalNac4,6Dis-Glca), Precursor 4 + 3'-Phosphoadenylyl Sulfate -> Chondroitin Sulfate E (GalNac4,6Dis-Glca), Precursor 5B + H+ + Adenosine 3,5-Bismonophosphate | Golgi | - | Chst7 | -
Uridine diphosphoacetylgalactosamine-chondroitin acetylgalactosaminyltransferase II, Golgi | Chondroitin Sulfate E (GalNac4,6Dis-Glca), Precursor 3 + Uridine-5'-Diphosphate-N-Acetyl-Alpha-D-Glucosamine -> Chondroitin Sulfate E (GalNac4,6Dis-Glca), Precursor 4 + H+ + Uridine Diphosphate | Golgi | - | Chsy3 | -
Uridine diphosphoacetylgalactosamine-chondroitin acetylgalactosaminyltransferase II, Golgi | Chondroitin Sulfate E (GalNac4,6Dis-Glca), Precursor 3 + Uridine-5'-Diphosphate-N-Acetyl-Alpha-D-Glucosamine -> Chondroitin Sulfate E (GalNac4,6Dis-Glca), Precursor 4 + H+ + Uridine Diphosphate | Golgi | - | Csgalnact2 | -
Uridine diphosphoacetylgalactosamine-chondroitin acetylgalactosaminyltransferase II, Golgi | Chondroitin Sulfate E (GalNac4,6Dis-Glca), Precursor 3 + Uridine-5'-Diphosphate-N-Acetyl-Alpha-D-Glucosamine -> Chondroitin Sulfate E (GalNac4,6Dis-Glca), Precursor 4 + H+ + Uridine Diphosphate | Golgi | - | Csgalnact1 | -
Chondroitin glucuronyltransferase II, Golgi apparatus | Chondroitin Sulfate E (GalNac4,6Dis-Glca), Precursor 2 + Uridine-5'-Diphosphate-Glucuronate -> Chondroitin Sulfate E (GalNac4,6Dis-Glca), Precursor 3 + H+ + Uridine Diphosphate | Golgi | - | Chpf and Chsy1 | -
Chondroitin glucuronyltransferase II, Golgi apparatus | Chondroitin Sulfate E (GalNac4,6Dis-Glca), Precursor 2 + Uridine-5'-Diphosphate-Glucuronate -> Chondroitin Sulfate E (GalNac4,6Dis-Glca), Precursor 3 + H+ + Uridine Diphosphate | Golgi | - | Chsy3 | -
Chondroitin 4-sulfotransferase, Golgi apparatus | Chondroitin Sulfate Precursor (GalNac-Glca-(Gal)2-Xyl-L-Ser (Protein)) + 2 3'-Phosphoadenylyl Sulfate -> Chondroitin Sulfate A (GalNac4S-Glca), B (Idoa2S-GalNac4S), And E (GalNac4,6Dis-Glca), Precursor 1 + 2 H+ + 2 Adenosine 3,5-Bismonophosphate | Golgi | - | Chst11 | -
Chondroitin 4-sulfotransferase, Golgi apparatus | Chondroitin Sulfate Precursor (GalNac-Glca-(Gal)2-Xyl-L-Ser (Protein)) + 2 3'-Phosphoadenylyl Sulfate -> Chondroitin Sulfate A (GalNac4S-Glca), B (Idoa2S-GalNac4S), And E (GalNac4,6Dis-Glca), Precursor 1 + 2 H+ + 2 Adenosine 3,5-Bismonophosphate | Golgi | - | Chst13 | -
Chondroitin 4-sulfotransferase, Golgi apparatus | Chondroitin Sulfate Precursor (GalNac-Glca-(Gal)2-Xyl-L-Ser (Protein)) + 2 3'-Phosphoadenylyl Sulfate -> Chondroitin Sulfate A (GalNac4S-Glca), B (Idoa2S-GalNac4S), And E (GalNac4,6Dis-Glca), Precursor 1 + 2 H+ + 2 Adenosine 3,5-Bismonophosphate | Golgi | - | Chst12 | -
Chondroitin 6-sulfotransferase, Golgi apparatus | Chondroitin Sulfate Precursor (GalNac-Glca-(Gal)2-Xyl-L-Ser (Protein)) + 2 3'-Phosphoadenylyl Sulfate -> Chondroitin Sulfate C (GalNac6S-Glca) And D (GlcNac6S-Glca2S), Precursor 1 + 2 H+ + 2 Adenosine 3,5-Bismonophosphate | Golgi | - | Chst3 | -
Chondroitin glucuronyltransferase II, Golgi apparatus | Chondroitin Sulfate C (GalNac6S-Glca) And D (GlcNac6S-Glca2S), Precursor 1 + Uridine-5'-Diphosphate-Glucuronate -> Chondroitin Sulfate C (GalNac6S-Glca), Precursor 2 + H+ + Uridine Diphosphate | Golgi | - | Chpf2 | -
Uridine diphosphoacetylgalactosamine-chondroitin acetylgalactosaminyltransferase II, Golgi | Chondroitin Sulfate C (GalNac6S-Glca), Precursor 2 + Uridine-5'-Diphosphate-N-Acetyl-Alpha-D-Glucosamine -> Chondroitin Sulfate C (GalNac6S-Glca), Precursor 3 + H+ + Uridine Diphosphate | Golgi | - | Chpf and Chsy1 | -
Chondroitin 6-sulfotransferase, Golgi apparatus | Chondroitin Sulfate C (GalNac6S-Glca), Precursor 3 + 3'-Phosphoadenylyl Sulfate -> Chondroitin Sulfate C (GalNac6S-Glca) Proteoglycan + H+ + Adenosine 3,5-Bismonophosphate | Golgi | - | Chst3 | -
Chondroitin 6-sulfotransferase, Golgi apparatus | Chondroitin Sulfate C (GalNac6S-Glca), Precursor 3 + 3'-Phosphoadenylyl Sulfate -> Chondroitin Sulfate C (GalNac6S-Glca) Proteoglycan + H+ + Adenosine 3,5-Bismonophosphate | Golgi | - | Chst7 | -
Uridine diphosphoacetylgalactosamine-chondroitin acetylgalactosaminyltransferase II, Golgi | Chondroitin Sulfate C (GalNac6S-Glca), Precursor 2 + Uridine-5'-Diphosphate-N-Acetyl-Alpha-D-Glucosamine -> Chondroitin Sulfate C (GalNac6S-Glca), Precursor 3 + H+ + Uridine Diphosphate | Golgi | - | Chsy3 | -
Uridine diphosphoacetylgalactosamine-chondroitin acetylgalactosaminyltransferase II, Golgi | Chondroitin Sulfate C (GalNac6S-Glca), Precursor 2 + Uridine-5'-Diphosphate-N-Acetyl-Alpha-D-Glucosamine -> Chondroitin Sulfate C (GalNac6S-Glca), Precursor 3 + H+ + Uridine Diphosphate | Golgi | - | Csgalnact2 | -
Uridine diphosphoacetylgalactosamine-chondroitin acetylgalactosaminyltransferase II, Golgi | Chondroitin Sulfate C (GalNac6S-Glca), Precursor 2 + Uridine-5'-Diphosphate-N-Acetyl-Alpha-D-Glucosamine -> Chondroitin Sulfate C (GalNac6S-Glca), Precursor 3 + H+ + Uridine Diphosphate | Golgi | - | Csgalnact1 | -
Chondroitin glucuronyltransferase II, Golgi apparatus | Chondroitin Sulfate C (GalNac6S-Glca) And D (GlcNac6S-Glca2S), Precursor 1 + Uridine-5'-Diphosphate-Glucuronate -> Chondroitin Sulfate C (GalNac6S-Glca), Precursor 2 + H+ + Uridine Diphosphate | Golgi | - | Chpf and Chsy1 | -
Chondroitin glucuronyltransferase II, Golgi apparatus | Chondroitin Sulfate C (GalNac6S-Glca) And D (GlcNac6S-Glca2S), Precursor 1 + Uridine-5'-Diphosphate-Glucuronate -> Chondroitin Sulfate C (GalNac6S-Glca), Precursor 2 + H+ + Uridine Diphosphate | Golgi | - | Chsy3 | -
Chondroitin 2-sulfotransferase, Golgi | Chondroitin Sulfate C (GalNac6S-Glca) And D (GlcNac6S-Glca2S), Precursor 1 + 3'-Phosphoadenylyl Sulfate -> Chondroitin Sulfate D (GlcNac6S-Glca2S) Precursor 2 + H+ + Adenosine 3,5-Bismonophosphate | Golgi | - | Ust | -
Chondroitin glucuronyltransferase II, Golgi apparatus | Chondroitin Sulfate D (GlcNac6S-Glca2S) Precursor 2 + Uridine-5'-Diphosphate-Glucuronate -> Chondroitin Sulfate D (GlcNac6S-Glca2S), Precursor 3 + H+ + Uridine Diphosphate | Golgi | - | Chpf2 | -
Uridine diphosphoacetylgalactosamine-chondroitin acetylgalactosaminyltransferase II, Golgi | Chondroitin Sulfate D (GlcNac6S-Glca2S), Precursor 3 + Uridine-5'-Diphosphate-N-Acetyl-Alpha-D-Glucosamine -> Chondroitin Sulfate D (GlcNac6S-Glca2S), Precursor 4 + H+ + Uridine Diphosphate | Golgi | - | Chpf and Chsy1 | -
Chondroitin 6-sulfotransferase, Golgi apparatus | Chondroitin Sulfate D (GlcNac6S-Glca2S), Precursor 4 + 3'-Phosphoadenylyl Sulfate -> Chondroitin Sulfate D (GlcNac6S-Glca2S), Precursor 5 + H+ + Adenosine 3,5-Bismonophosphate | Golgi | - | Chst3 | -
Chondroitin 2-sulfotransferase, Golgi | Chondroitin Sulfate D (GlcNac6S-Glca2S), Precursor 5 + 3'-Phosphoadenylyl Sulfate -> Chondroitin Sulfate D (GlcNac6S-Glca2S) Proteoglycan + H+ + Adenosine 3,5-Bismonophosphate | Golgi | - | Ust | -
Chondroitin 6-sulfotransferase, Golgi apparatus | Chondroitin Sulfate D (GlcNac6S-Glca2S), Precursor 4 + 3'-Phosphoadenylyl Sulfate -> Chondroitin Sulfate D (GlcNac6S-Glca2S), Precursor 5 + H+ + Adenosine 3,5-Bismonophosphate | Golgi | - | Chst7 | -
Uridine diphosphoacetylgalactosamine-chondroitin acetylgalactosaminyltransferase II, Golgi | Chondroitin Sulfate D (GlcNac6S-Glca2S), Precursor 3 + Uridine-5'-Diphosphate-N-Acetyl-Alpha-D-Glucosamine -> Chondroitin Sulfate D (GlcNac6S-Glca2S), Precursor 4 + H+ + Uridine Diphosphate | Golgi | - | Chsy3 | -
Uridine diphosphoacetylgalactosamine-chondroitin acetylgalactosaminyltransferase II, Golgi | Chondroitin Sulfate D (GlcNac6S-Glca2S), Precursor 3 + Uridine-5'-Diphosphate-N-Acetyl-Alpha-D-Glucosamine -> Chondroitin Sulfate D (GlcNac6S-Glca2S), Precursor 4 + H+ + Uridine Diphosphate | Golgi | - | Csgalnact2 | -
Uridine diphosphoacetylgalactosamine-chondroitin acetylgalactosaminyltransferase II, Golgi | Chondroitin Sulfate D (GlcNac6S-Glca2S), Precursor 3 + Uridine-5'-Diphosphate-N-Acetyl-Alpha-D-Glucosamine -> Chondroitin Sulfate D (GlcNac6S-Glca2S), Precursor 4 + H+ + Uridine Diphosphate | Golgi | - | Csgalnact1 | -
Chondroitin glucuronyltransferase II, Golgi apparatus | Chondroitin Sulfate D (GlcNac6S-Glca2S) Precursor 2 + Uridine-5'-Diphosphate-Glucuronate -> Chondroitin Sulfate D (GlcNac6S-Glca2S), Precursor 3 + H+ + Uridine Diphosphate | Golgi | - | Chpf and Chsy1 | -
Chondroitin glucuronyltransferase II, Golgi apparatus | Chondroitin Sulfate D (GlcNac6S-Glca2S) Precursor 2 + Uridine-5'-Diphosphate-Glucuronate -> Chondroitin Sulfate D (GlcNac6S-Glca2S), Precursor 3 + H+ + Uridine Diphosphate | Golgi | - | Chsy3 | -
Chondroitin 4-sulfotransferase, Golgi apparatus | Chondroitin Sulfate C (GalNac6S-Glca) And D (GlcNac6S-Glca2S), Precursor 1 + 2 3'-Phosphoadenylyl Sulfate -> Chondroitin Sulfate E (GalNac4,6Dis-Glca), Precursor 2 + 2 H+ + 2 Adenosine 3,5-Bismonophosphate | Golgi | - | - | -
Chondroitin 6-sulfotransferase, Golgi apparatus | Chondroitin Sulfate Precursor (GalNac-Glca-(Gal)2-Xyl-L-Ser (Protein)) + 2 3'-Phosphoadenylyl Sulfate -> Chondroitin Sulfate C (GalNac6S-Glca) And D (GlcNac6S-Glca2S), Precursor 1 + 2 H+ + 2 Adenosine 3,5-Bismonophosphate | Golgi | - | Chst7 | -
UDPGal-chondroitin acetylgalactosaminyltransferase I, Golgi | Chondroitin Sulfate/Heparan Sulfate Linkage Region (Glca-(Gal)2-Xyl-L-Ser (Protein)) + Uridine-5'-Diphosphate-N-Acetyl-D-Galactosamine -> Chondroitin Sulfate Precursor (GalNac-Glca-(Gal)2-Xyl-L-Ser (Protein)) + H+ + Uridine Diphosphate | Golgi | - | Csgalnact2 | -
Alpha-N-acetylglucosaminyltransferase I, Golgi apparatus | Chondroitin Sulfate/Heparan Sulfate Linkage Region (Glca-(Gal)2-Xyl-L-Ser (Protein)) + Uridine-5'-Diphosphate-N-Acetyl-Alpha-D-Glucosamine -> H+ + Heparan Sulfate, Precursor 1 + Uridine Diphosphate | Golgi | - | Extl3 | -
Heparan glucuronyltransferase II | Heparan Sulfate, Precursor 1 + Uridine-5'-Diphosphate-Glucuronate -> H+ + Heparan Sulfate, Precursor 2 + Uridine Diphosphate | Golgi | - | Ext1 and Ext2 | -
Alpha-N-acetylglucosaminyltransferase II | Heparan Sulfate, Precursor 2 + Uridine-5'-Diphosphate-N-Acetyl-Alpha-D-Glucosamine -> H+ + GlcNac-Glca-GlcNac-Glca-Gal-Gal-Xyl-L-Ser (Protein) + Uridine Diphosphate | Golgi | - | Ext1 and Ext2 | -
Heparan glucuronyltransferase II | GlcNac-Glca-GlcNac-Glca-Gal-Gal-Xyl-L-Ser (Protein) + Uridine-5'-Diphosphate-Glucuronate -> H+ + Glca-GlcNac-Glca-GlcNac-Glca-Gal-Gal-Xyl-L-Ser (Protein) + Uridine Diphosphate | Golgi | - | Ext1 and Ext2 | -
Alpha-N-acetylglucosaminyltransferase II | Glca-GlcNac-Glca-GlcNac-Glca-Gal-Gal-Xyl-L-Ser (Protein) + Uridine-5'-Diphosphate-N-Acetyl-Alpha-D-Glucosamine -> H+ + (GlcNac-Glca)2-GlcNac-Glca-Gal-Gal-Xyl-L-Ser (Protein) + Uridine Diphosphate | Golgi | - | Ext1 and Ext2 | -
Heparan glucuronyltransferase II | (GlcNac-Glca)2-GlcNac-Glca-Gal-Gal-Xyl-L-Ser (Protein) + Uridine-5'-Diphosphate-Glucuronate -> H+ + Glca-(GlcNac-Glca)2-GlcNac-Glca-Gal-Gal-Xyl-L-Ser (Protein) + Uridine Diphosphate | Golgi | - | Ext1 and Ext2 | -
Alpha-N-acetylglucosaminyltransferase II | Glca-(GlcNac-Glca)2-GlcNac-Glca-Gal-Gal-Xyl-L-Ser (Protein) + Uridine-5'-Diphosphate-N-Acetyl-Alpha-D-Glucosamine -> H+ + (GlcNac-Glca)3-GlcNac-Glca-Gal-Gal-Xyl-L-Ser (Protein) + Uridine Diphosphate | Golgi | - | Ext1 and Ext2 | -
Heparan glucuronyltransferase II | (GlcNac-Glca)3-GlcNac-Glca-Gal-Gal-Xyl-L-Ser (Protein) + Uridine-5'-Diphosphate-Glucuronate -> H+ + Glca-(GlcNac-Glca)3-GlcNac-Glca-Gal-Gal-Xyl-L-Ser (Protein) + Uridine Diphosphate | Golgi | - | Ext1 and Ext2 | -
Alpha-N-acetylglucosaminyltransferase II | Glca-(GlcNac-Glca)3-GlcNac-Glca-Gal-Gal-Xyl-L-Ser (Protein) + Uridine-5'-Diphosphate-N-Acetyl-Alpha-D-Glucosamine -> H+ + (GlcNac-Glca)4-GlcNac-Glca-Gal-Gal-Xyl-L-Ser (Protein) + Uridine Diphosphate | Golgi | - | Ext1 and Ext2 | -
GlcNAc N-deacetylase / N-sulfotransferase | 4 H2O + (GlcNac-Glca)4-GlcNac-Glca-Gal-Gal-Xyl-L-Ser (Protein) + 4 3'-Phosphoadenylyl Sulfate -> 4 Acetate + 4 H+ + (Glcn2S-Glca)4-GlcNac-Glca-Gal-Gal-Xyl-L-Ser (Protein) + 4 Adenosine 3,5-Bismonophosphate | Golgi | - | Ndst4 | -
Heparosan-N-sulfate-glucuronate 5-epimerase | (Glcn2S-Glca)4-GlcNac-Glca-Gal-Gal-Xyl-L-Ser (Protein) -> (Glcn2S-Idoa-Glcn2S-Glca)2-GlcNac-Glca-Gal-Gal-Xyl-L-Ser (Protein) | Golgi | - | Glce | -
Uronyl 2-sulfotransferase, Golgi | (Glcn2S-Idoa-Glcn2S-Glca)2-GlcNac-Glca-Gal-Gal-Xyl-L-Ser (Protein) + 2 3'-Phosphoadenylyl Sulfate -> 2 H+ + Glcn2S-Idoa-Glcn2S-Glca2S-Glcn2S-Idoa2S-Glcn2S-Glca-GlcNac-Glca-Gal-Gal-Xyl-L-Ser (Protein) + 2 Adenosine 3,5-Bismonophosphate | Golgi | - | Hs2st1 | -
Heparan sulfate 6-sulfotransferase, Golgi apparatus | Glcn2S-Idoa-Glcn2S-Glca2S-Glcn2S-Idoa2S-Glcn2S-Glca-GlcNac-Glca-Gal-Gal-Xyl-L-Ser (Protein) + 3 3'-Phosphoadenylyl Sulfate -> 3 H+ + Glcn2S-Idoa-Glcn2,6Dis-Glca2S-Glcn2,6Dis-Idoa2S-Glcn2,6Dis-Glca-GlcNac-Glca-Gal-Gal-Xyl-L-Ser (Protein) + 3 Adenosine 3,5-Bismonophosphate | Golgi | - | Hs6st3 | -
Heparin-glucosamine 3-O-sulfotransferase | Glcn2S-Idoa-Glcn2,6Dis-Glca2S-Glcn2,6Dis-Idoa2S-Glcn2,6Dis-Glca-GlcNac-Glca-Gal-Gal-Xyl-L-Ser (Protein) + 3'-Phosphoadenylyl Sulfate -> H+ + Heparan Sulfate, Precursor 14 + Adenosine 3,5-Bismonophosphate | Golgi | - | Hs3st1 | -
Heparin-glucosamine 3-O-sulfotransferase | Heparan Sulfate, Precursor 14 + 3'-Phosphoadenylyl Sulfate -> H+ + Heparan Sulfate, Precursor 15 + Adenosine 3,5-Bismonophosphate | Golgi | - | Hs3st2 | -
Heparin-glucosamine 3-O-sulfotransferase | Heparan Sulfate, Precursor 15 + 3'-Phosphoadenylyl Sulfate -> H+ + Heparan Sulfate Proteoglycan + Adenosine 3,5-Bismonophosphate | Golgi | - | Hs3st4 | -
Heparin-glucosamine 3-O-sulfotransferase | Heparan Sulfate, Precursor 15 + 3'-Phosphoadenylyl Sulfate -> H+ + Heparan Sulfate Proteoglycan + Adenosine 3,5-Bismonophosphate | Golgi | - | Hs3st3a1 | -
Heparin-glucosamine 3-O-sulfotransferase | Heparan Sulfate, Precursor 15 + 3'-Phosphoadenylyl Sulfate -> H+ + Heparan Sulfate Proteoglycan + Adenosine 3,5-Bismonophosphate | Golgi | - | Hs3st3b1 | -
Heparin-glucosamine 3-O-sulfotransferase | Heparan Sulfate, Precursor 15 + 3'-Phosphoadenylyl Sulfate -> H+ + Heparan Sulfate Proteoglycan + Adenosine 3,5-Bismonophosphate | Golgi | - | Hs3st6 | -
Heparin-glucosamine 3-O-sulfotransferase | Heparan Sulfate, Precursor 14 + 3'-Phosphoadenylyl Sulfate -> H+ + Heparan Sulfate, Precursor 15 + Adenosine 3,5-Bismonophosphate | Golgi | - | Hs3st4 | -
Heparin-glucosamine 3-O-sulfotransferase | Heparan Sulfate, Precursor 14 + 3'-Phosphoadenylyl Sulfate -> H+ + Heparan Sulfate, Precursor 15 + Adenosine 3,5-Bismonophosphate | Golgi | - | Hs3st5 | -
Heparin-glucosamine 3-O-sulfotransferase | Glcn2S-Idoa-Glcn2,6Dis-Glca2S-Glcn2,6Dis-Idoa2S-Glcn2,6Dis-Glca-GlcNac-Glca-Gal-Gal-Xyl-L-Ser (Protein) + 3'-Phosphoadenylyl Sulfate -> H+ + Heparan Sulfate, Precursor 14 + Adenosine 3,5-Bismonophosphate | Golgi | - | Hs3st4 | -
Heparin-glucosamine 3-O-sulfotransferase | Glcn2S-Idoa-Glcn2,6Dis-Glca2S-Glcn2,6Dis-Idoa2S-Glcn2,6Dis-Glca-GlcNac-Glca-Gal-Gal-Xyl-L-Ser (Protein) + 3'-Phosphoadenylyl Sulfate -> H+ + Heparan Sulfate, Precursor 14 + Adenosine 3,5-Bismonophosphate | Golgi | - | Hs3st5 | -
Heparan sulfate 6-sulfotransferase, Golgi apparatus | Glcn2S-Idoa-Glcn2S-Glca2S-Glcn2S-Idoa2S-Glcn2S-Glca-GlcNac-Glca-Gal-Gal-Xyl-L-Ser (Protein) + 3 3'-Phosphoadenylyl Sulfate -> 3 H+ + Glcn2S-Idoa-Glcn2,6Dis-Glca2S-Glcn2,6Dis-Idoa2S-Glcn2,6Dis-Glca-GlcNac-Glca-Gal-Gal-Xyl-L-Ser (Protein) + 3 Adenosine 3,5-Bismonophosphate | Golgi | - | Hs6st1 | -
Heparan sulfate 6-sulfotransferase, Golgi apparatus | Glcn2S-Idoa-Glcn2S-Glca2S-Glcn2S-Idoa2S-Glcn2S-Glca-GlcNac-Glca-Gal-Gal-Xyl-L-Ser (Protein) + 3 3'-Phosphoadenylyl Sulfate -> 3 H+ + Glcn2S-Idoa-Glcn2,6Dis-Glca2S-Glcn2,6Dis-Idoa2S-Glcn2,6Dis-Glca-GlcNac-Glca-Gal-Gal-Xyl-L-Ser (Protein) + 3 Adenosine 3,5-Bismonophosphate | Golgi | - | Hs6st2 | -
GlcNAc N-deacetylase / N-sulfotransferase | 4 H2O + (GlcNac-Glca)4-GlcNac-Glca-Gal-Gal-Xyl-L-Ser (Protein) + 4 3'-Phosphoadenylyl Sulfate -> 4 Acetate + 4 H+ + (Glcn2S-Glca)4-GlcNac-Glca-Gal-Gal-Xyl-L-Ser (Protein) + 4 Adenosine 3,5-Bismonophosphate | Golgi | - | Ndst1 | -
GlcNAc N-deacetylase / N-sulfotransferase | 4 H2O + (GlcNac-Glca)4-GlcNac-Glca-Gal-Gal-Xyl-L-Ser (Protein) + 4 3'-Phosphoadenylyl Sulfate -> 4 Acetate + 4 H+ + (Glcn2S-Glca)4-GlcNac-Glca-Gal-Gal-Xyl-L-Ser (Protein) + 4 Adenosine 3,5-Bismonophosphate | Golgi | - | Ndst3 | -
GlcNAc N-deacetylase / N-sulfotransferase | 4 H2O + (GlcNac-Glca)4-GlcNac-Glca-Gal-Gal-Xyl-L-Ser (Protein) + 4 3'-Phosphoadenylyl Sulfate -> 4 Acetate + 4 H+ + (Glcn2S-Glca)4-GlcNac-Glca-Gal-Gal-Xyl-L-Ser (Protein) + 4 Adenosine 3,5-Bismonophosphate | Golgi | - | Ndst2 | -
Alpha-N-acetylglucosaminyltransferase II | Glca-(GlcNac-Glca)3-GlcNac-Glca-Gal-Gal-Xyl-L-Ser (Protein) + Uridine-5'-Diphosphate-N-Acetyl-Alpha-D-Glucosamine -> H+ + (GlcNac-Glca)4-GlcNac-Glca-Gal-Gal-Xyl-L-Ser (Protein) + Uridine Diphosphate | Golgi | - | Extl3 | -
Alpha-N-acetylglucosaminyltransferase II | Glca-(GlcNac-Glca)3-GlcNac-Glca-Gal-Gal-Xyl-L-Ser (Protein) + Uridine-5'-Diphosphate-N-Acetyl-Alpha-D-Glucosamine -> H+ + (GlcNac-Glca)4-GlcNac-Glca-Gal-Gal-Xyl-L-Ser (Protein) + Uridine Diphosphate | Golgi | - | Extl1 | -
Alpha-N-acetylglucosaminyltransferase II | Glca-(GlcNac-Glca)2-GlcNac-Glca-Gal-Gal-Xyl-L-Ser (Protein) + Uridine-5'-Diphosphate-N-Acetyl-Alpha-D-Glucosamine -> H+ + (GlcNac-Glca)3-GlcNac-Glca-Gal-Gal-Xyl-L-Ser (Protein) + Uridine Diphosphate | Golgi | - | Extl3 | -
Alpha-N-acetylglucosaminyltransferase II | Glca-(GlcNac-Glca)2-GlcNac-Glca-Gal-Gal-Xyl-L-Ser (Protein) + Uridine-5'-Diphosphate-N-Acetyl-Alpha-D-Glucosamine -> H+ + (GlcNac-Glca)3-GlcNac-Glca-Gal-Gal-Xyl-L-Ser (Protein) + Uridine Diphosphate | Golgi | - | Extl1 | -
Alpha-N-acetylglucosaminyltransferase II | Glca-GlcNac-Glca-GlcNac-Glca-Gal-Gal-Xyl-L-Ser (Protein) + Uridine-5'-Diphosphate-N-Acetyl-Alpha-D-Glucosamine -> H+ + (GlcNac-Glca)2-GlcNac-Glca-Gal-Gal-Xyl-L-Ser (Protein) + Uridine Diphosphate | Golgi | - | Extl3 | -
Alpha-N-acetylglucosaminyltransferase II | Glca-GlcNac-Glca-GlcNac-Glca-Gal-Gal-Xyl-L-Ser (Protein) + Uridine-5'-Diphosphate-N-Acetyl-Alpha-D-Glucosamine -> H+ + (GlcNac-Glca)2-GlcNac-Glca-Gal-Gal-Xyl-L-Ser (Protein) + Uridine Diphosphate | Golgi | - | Extl1 | -
Alpha-N-acetylglucosaminyltransferase II | Heparan Sulfate, Precursor 2 + Uridine-5'-Diphosphate-N-Acetyl-Alpha-D-Glucosamine -> H+ + GlcNac-Glca-GlcNac-Glca-Gal-Gal-Xyl-L-Ser (Protein) + Uridine Diphosphate | Golgi | - | Extl3 | -
Alpha-N-acetylglucosaminyltransferase II | Heparan Sulfate, Precursor 2 + Uridine-5'-Diphosphate-N-Acetyl-Alpha-D-Glucosamine -> H+ + GlcNac-Glca-GlcNac-Glca-Gal-Gal-Xyl-L-Ser (Protein) + Uridine Diphosphate | Golgi | - | Extl1 | -
Alpha-N-acetylglucosaminyltransferase I, Golgi apparatus | Chondroitin Sulfate/Heparan Sulfate Linkage Region (Glca-(Gal)2-Xyl-L-Ser (Protein)) + Uridine-5'-Diphosphate-N-Acetyl-Alpha-D-Glucosamine -> H+ + Heparan Sulfate, Precursor 1 + Uridine Diphosphate | Golgi | - | Extl2 | -
UDP-D-glucuronate:galactosylgalactosylxylose glucuronosyltransferase, Golgi apparatus | (Gal)2-Xyl-L-Ser (Protein) + Uridine-5'-Diphosphate-Glucuronate -> Chondroitin Sulfate/Heparan Sulfate Linkage Region (Glca-(Gal)2-Xyl-L-Ser (Protein)) + H+ + Uridine Diphosphate | Golgi | - | B3gat2 | -
UDP-D-glucuronate:galactosylgalactosylxylose glucuronosyltransferase, Golgi apparatus | (Gal)2-Xyl-L-Ser (Protein) + Uridine-5'-Diphosphate-Glucuronate -> Chondroitin Sulfate/Heparan Sulfate Linkage Region (Glca-(Gal)2-Xyl-L-Ser (Protein)) + H+ + Uridine Diphosphate | Golgi | - | B3gat3 | -
UDP-xylose:protein xylosyltransferase, endoplasmic reticulum | Protein-Linked Serine Residue (Glycosaminoglycan Attachment Site) + Uridine-5'-Diphosphate-Alpha-D-Xylose -> H+ + Uridine Diphosphate + Xyl-L-Ser (Protein) | endoplasmic_reticulum | - | Xylt1 | -
UDP-xylose:protein xylosyltransferase, endoplasmic reticulum | Protein-Linked Serine Residue (Glycosaminoglycan Attachment Site) + Uridine-5'-Diphosphate-Alpha-D-Xylose -> H+ + Uridine Diphosphate + Xyl-L-Ser (Protein) | endoplasmic_reticulum | - | Xylt2 | -

Genes: Csgalnact1, Csgalnact2, Chpf, Chsy1, Chsy3, B3galt6, B4galt7, Glce, Chpf2, Ext1, Ext2, B3gat1, B3gat2, B3gat3, Ndst4, Ndst1, Ndst3, Ndst2, Extl3, Extl2, Extl1, Ust, Hs2st1, Hs3st1, Hs3st4, Hs3st5, Hs3st2, Hs3st3a1, Hs3st3b1, Hs3st6, Chst14, Chst11, Chst13, Chst12, Chst3, Chst7, Hs6st3, Hs6st1, Hs6st2, Xylt1, Xylt2